Aminobenzoate degradation in Alteromonas macleodii (strain Black Sea 11)
Subsystem of Path2Models BMID000000142453, a genome-scale metabolic model of Alteromonas macleodii (strain Black Sea 11). It holds 3 reactions and 7 genes.
The model assigns no subsystems; reactions are grouped by the KEGG pathway of their KEGG reaction, so a group may be only a fragment of its pathway. Arrows are two-way because the pipeline did not curate directions.

- H2O + crotonoyl-CoA(4-) ⇌ (S)-3-hydroxybutanoyl-CoA(4-) in the intracellular. (S)-3-Hydroxybutanoyl-CoA hydro-lyase (EC 4.2.1.-, 4.2.1.116, 4.2.1.17, 4.2.1.55), encoded by AMBLS11_02585 or AMBLS11_05865 or AMBLS11_11620 or AMBLS11_13355. KEGG R03026.
- H2O + 4-nitrophenyl phosphate ⇌ H(+) + 4-nitrophenolate + phosphate in the intracellular. 4-Nitrophenyl phosphate phosphohydrolase (EC 3.1.3.1, 3.1.3.2, 3.1.3.41), encoded by AMBLS11_13045 or AMBLS11_16455. KEGG R03024.
- H2O + benzamide ⇌ NH4(+) + benzoate in the intracellular. Acylamide aminohydrolase (EC 3.5.1.13, 3.5.1.4, 3.5.5.1), encoded by AMBLS11_18130. KEGG R05590.

Genes: AMBLS11_02585, AMBLS11_05865, AMBLS11_11620, AMBLS11_13355, AMBLS11_13045, AMBLS11_16455, AMBLS11_18130